Fluorobenzoate degradation in Yersinia pestis CO92
Subsystem of Path2Models BMID000000141394, a genome-scale metabolic model of Yersinia pestis CO92. It holds 2 reactions and 1 gene.
The model assigns no subsystems; reactions are grouped by the KEGG pathway of their KEGG reaction, so a group may be only a fragment of its pathway. Arrows are two-way because the pipeline did not curate directions.

1. 4-fluoromuconolactone lactonohydrolase (MNXR60665_i), EC 3.1.1.45
   H2O + 4-Fluoromuconolactone <=> 2 H(+) + maleylacetate + fluoride  (intracellular)
   Genes: YPO_RS20015 [YPO3787]

2. 5-fluoromuconolactone lactonohydrolase (MNXR60664_i), EC 3.1.1.45
   H2O + 5-Fluoromuconolactone <=> 2 H(+) + maleylacetate + fluoride  (intracellular)
   Genes: YPO_RS20015 [YPO3787]